One subsystem of ModelinRefCondition_2shchc_c (bgoli/cbmpy-dev), a genome-scale metabolic model of an organism or community that the file does not name: 16 reactions.
The model file names no subsystems; reactions are grouped by the subsystem or pathway that their identifiers have in BiGG, VMH, KEGG or MetaCyc, so a group may be only a fragment of its pathway.

- 3 ADP [cytosol] + 3 Phosphate [cytosol] + 14 H+ [periplasm] -> 3 ATP [cytosol] + 11 H+ [cytosol] + 3 H2O [cytosol]. ATP synthase (four protons for one ATP) (periplasm) (EC 3.6.3.14), no gene assigned.
- 4 H+ [cytosol] + NADPH [cytosol] + Plastoquinone [thylakoid lumen] -> NADP+ [cytosol] + 3 H+ [thylakoid lumen] + Plastoquinol [thylakoid lumen]. NAD(P)H dehydrogenase (plastoquinone-8 & 3 protons) (tilacoide), no gene assigned.
- NAD+ + NADPH -> NADH + NADP+ in the cytosol. NAD transhydrogenase (EC 1.6.1.1, 1.6.1.2, 1.6.1.3), no gene assigned.
- H+ + NADPH + Oxidized thioredoxin -> NADP+ + Reduced thioredoxin in the cytosol. thioredoxin reductase (NADPH) (EC 1.6.4.5, 1.8.1.9), no gene assigned.
- 4 H+ [cytosol] + NADH [cytosol] + Plastoquinone [thylakoid lumen] -> NAD+ [cytosol] + 3 H+ [thylakoid lumen] + Plastoquinol [thylakoid lumen]. NAD(P)H dehydrogenase (plastoquinone-8 & 3 protons) (tilacoide), no gene assigned.
- Ubiquinone-8 [cytosol] + FADH2 [extracellular space] <-> Ubiquinol-8 [cytosol] + FAD [cytosol]. Succinate dehyrdogenase, no gene assigned.
- 3 ADP [cytosol] + 3 Phosphate [cytosol] + 14 H+ [thylakoid lumen] -> 3 ATP [cytosol] + 11 H+ [cytosol] + 3 H2O [cytosol]. ATP synthetase(u), no gene assigned.
- H+ [cytosol] + NADH [cytosol] + Plastoquinone [thylakoid lumen] -> NAD+ [cytosol] + Plastoquinol [thylakoid lumen]. NADH dehydrogenase 2 (plastoquinone-8) (tilacoide), no gene assigned.
- H+ + NADH + Ubiquinone-8 -> NAD+ + Ubiquinol-8 in the cytosol. NADH dehydrogenase (ubiquinone-8 ), no gene assigned.
- 4 H+ [cytosol] + NADPH [cytosol] + Plastoquinone [periplasm] -> NADP+ [cytosol] + 3 H+ [periplasm] + Plastoquinol [periplasm]. NAD(P)H dehydrogenase (plastoquinone-8 & 3 protons) (periplasm), no gene assigned.
- 2 H+ [cytosol] + Plastoquinol [periplasm] + 2 Ferricytochrome c6 [periplasm] -> 4 H+ [periplasm] + Plastoquinone [periplasm] + 2 Ferrocytochrome c6 [periplasm]. cytochrome b6/f complex periplasm, no gene assigned.
- 4 H+ [cytosol] + 2 Ferrocytochrome c6 [periplasm] + 0.5 O2 [periplasm] -> 2 H+ [periplasm] + 2 Ferricytochrome c6 [periplasm] + H2O [periplasm]. cytochrome c oxidase, synechocystis (2 protons), no gene assigned.
- 4 H+ [cytosol] + NADH [cytosol] + Plastoquinone [periplasm] -> NAD+ [cytosol] + 3 H+ [periplasm] + Plastoquinol [periplasm]. NAD(P)H dehydrogenase (plastoquinone-8 & 3 protons) (periplasm), no gene assigned.
- Plastoquinol + 0.5 O2 -> Plastoquinone + H2O in the periplasm. cytochrome oxidase bd (plastocianine-8_ 2 protons) (periplasm), no gene assigned.
- 2 H+ [cytosol] + 2 Plastocyanin(Cu2+) [periplasm] + Plastoquinol [periplasm] -> 4 H+ [periplasm] + 2 Plastocyanin(Cu+) [periplasm] + Plastoquinone [periplasm]. cytochrome b6/f complex periplasm, no gene assigned.
- 4 H+ [cytosol] + 2 Plastocyanin(Cu+) [periplasm] + 0.5 O2 [periplasm] -> 2 H+ [periplasm] + 2 Plastocyanin(Cu2+) [periplasm] + H2O [periplasm]. cytochrome c oxidase, synechocystis (2 protons periplasm), no gene assigned.

Subsystem: Oxidative Phosphorylation